AGORA2 Salmonella enterica subsp enterica serovar Heidelberg str CFSAN00326: Plant polysaccharide degradation
Organism: Salmonella enterica subsp enterica serovar Heidelberg str CFSAN00326
3 reactions and 1 gene.

reaction | equation | compartment | EC | gene rule | PMID
a-galactosidase (melibiose) | Water + Melibiose -> D-Galactose + D-glucose | cytosol | 3.2.1.22 | CFSAN00326_RS26350 | -
a-galactosidase (stachyose) | Water + Stachyose <-> D-Galactose + Raffinose | cytosol | 3.2.1.22 | CFSAN00326_RS26350 | -
Raffinose galactohydrolase | Water + Raffinose -> D-Galactose + Sucrose | cytosol | 3.2.1.22 | CFSAN00326_RS26350 | -